Pathway: Biosynthesis of various plant secondary metabolites - Streptomyces malaysiensis subsp. malaysiensis CGMCC0516
KEGG pathway sauo00999
Organism: Streptomyces malaysiensis subsp. malaysiensis CGMCC0516 (Prokaryotes > Bacteria > Actinomycetota > Streptomyces)
Derived from the reference map by orthology, which does not show that the pathway is active here.
Only part of this genome's gene assignments is listed here.
Class: Metabolism > Biosynthesis of other secondary metabolites

Reactions:
- L-Methionine => S-Adenosyl-L-methionine. Orthophosphate + Diphosphate + S-Adenosyl-L-methionine <=> ATP + L-Methionine + H2O (R00177, EC 2.5.1.6). Catalysed by S-adenosylmethionine synthetase: BV401_36640.
- cis-beta-D-Glucosyl-2-hydroxycinnamate => cis-2-Hydroxycinnamate. cis-beta-D-Glucosyl-2-hydroxycinnamate + H2O <=> cis-2-Hydroxycinnamate + D-Glucose (R04998, EC 3.2.1.21). Catalysed by beta-glucosidase: BV401_02100, BV401_05250, BV401_15320, BV401_37200, BV401_39645; beta-glucosidase: BV401_17900, BV401_39570.
